Gut microbiome atlas model msp_0986: Streptomycin biosynthesis
Organism: Coprococcus catus (metagenomic species pangenome msp_0986)
6 reactions.
The model file names no subsystems; reactions are grouped by the subsystem or pathway that their identifiers have in BiGG, VMH, KEGG or MetaCyc, so a group may be only a fragment of its pathway.

reaction | equation | compartment | EC | gene rule | PMID
ATP:D-glucose 6-phosphotransferase | ATP + D-Glucose → ADP + D-glucose-6-phosphate | cytosol | 2.7.1.1, 2.7.1.2 | - | -
1D-myo-Inositol 3-phosphate phosphahydrolase | H2O + Inositol 3-phosphate → Phosphate + H+ + L-Inositol | cytosol | 3.1.3.25 | - | -
dTTP:alpha-D-glucose-1-phosphate thymidylyltransferase | Glucose-1-phosphate + TTP ⇌ PPi + dTDPglucose | cytosol | 2.7.7.24, 2.7.7.33 | - | -
dTDPglucose 4,6-hydro-lyase | dTDPglucose → H2O + dTDP-4-oxo-6-deoxy-D-glucose | cytosol | 4.2.1.46 | - | -
dTDP-4-dehydro-6-deoxy-D-glucose 3,5-epimerase | dTDP-4-oxo-6-deoxy-D-glucose ⇌ dTDP-4-oxo-L-rhamnose | cytosol | 5.1.3.13 | - | -
dTDP-6-deoxy-L-mannose:NADP+ 4-oxidoreductase | NADPH + H+ + dTDP-4-oxo-L-rhamnose → NADP + dTDP-rhamnose | cytosol | 1.1.1.133 | - | -